MAGs_co_8030 (ParkinsonLab/ChickenGIT_modeling): L-lysine biosynthesis III
Organism: an organism or community that the file does not name
6 reactions and 4 genes.

1. meso-2,6-diaminoheptanedioate carboxy-lyase (L-lysine-forming) (rxn00313_c0), EC 4.1.1.20
   H+ + meso-2,6-Diaminopimelate → CO2 + L-Lysine  (cytosol)
   Genes: MAGs_co_8030_fna3_21813_20587
   KEGG R00451; MetaNetX MNXR97141

2. ATP:L-aspartate 4-phosphotransferase (rxn00337_c0), EC 2.7.2.4
   ATP + L-Aspartate ⇌ ADP + 4-Phospho-L-aspartate  (cytosol)
   KEGG R00480; MetaNetX MNXR96085

3. L-Aspartate-4-semialdehyde:NADP+ oxidoreductase (phosphorylating) (rxn01643_c0), EC 1.2.1.11
   Phosphate + NADP + L-Aspartate4-semialdehyde ⇌ H+ + NADPH + 4-Phospho-L-aspartate  (cytosol)
   Genes: MAGs_co_8030_fna24_14617_13619
   KEGG R02291; MetaNetX MNXR96039

4. L-Aspartate-4-semialdehyde hydro-lyase (adding pyruvate and cyclizing) (rxn01644_c0), EC 4.3.3.7, 4.2.1.52
   Pyruvate + L-Aspartate4-semialdehyde → H+ + H2O + (2S,4S)-4-Hydroxy-2,3,4,5-tetrahydrodipicolinate  (cytosol)
   Genes: MAGs_co_8030_fna24_16348_15458

5. 2,3,4,5-Tetrahydrodipicolinate:NAD+ oxidoreductase (rxn02928_c0), EC 1.17.1.8, 1.3.1.26
   H+ + NADH + (2S,4S)-4-Hydroxy-2,3,4,5-tetrahydrodipicolinate → H2O + NAD + tetrahydrodipicolinate  (cytosol)
   Genes: MAGs_co_8030_fna24_15442_14627

6. 2,3,4,5-Tetrahydrodipicolinate:NADP+ oxidoreductase (rxn02929_c0), EC 1.17.1.8, 1.3.1.26
   H+ + NADPH + (2S,4S)-4-Hydroxy-2,3,4,5-tetrahydrodipicolinate → H2O + NADP + tetrahydrodipicolinate  (cytosol)
   Genes: MAGs_co_8030_fna24_15442_14627